One subsystem of Path2Models BMID000000141602, a genome-scale metabolic model of Chloroflexus aggregans (strain MD-66 / DSM 9485): 9 reactions and 6 genes.
The model assigns no subsystems; reactions are grouped by the KEGG pathway of their KEGG reaction, so a group may be only a fragment of its pathway. Arrows are two-way because the pipeline did not curate directions.

- H2O + (3R,6R)-1,3,4,6-tetrachlorocyclohexa-1,4-diene ⇌ H(+) + 2,4,5-trichlorocyclohexa-2,5-dien-1-ol + Cl(-) in the intracellular. 1,3,4,6-tetrachloro-1,4-cyclohexadiene chlorohydrolase (EC 3.8.1.5), encoded by Cagg_0552. KEGG R05369.
- H2O + 2,4,5-trichlorocyclohexa-2,5-dien-1-ol ⇌ H(+) + Cl(-) + 2,5-dichloro-2,5-cyclohexadiene-1,4-diol in the intracellular. R05370 (EC 3.8.1.5), encoded by Cagg_0552. KEGG R05370.
- H(+) + glycolate + Cl(-) ⇌ chloroacetate + H2O in the intracellular. Chloroacetic acid halidohydrolase (EC 3.8.1.10, 3.8.1.2, 3.8.1.3, 3.8.1.9), encoded by Cagg_2835. KEGG R05287.
- H2O + beta-hexachlorocyclohexane ⇌ H(+) + Cl(-) + beta-2,3,4,5,6-Pentachlorocyclohexanol in the intracellular. beta-hexachlorocyclohexane halidohydrolase (EC 3.8.1.5), encoded by Cagg_0552. KEGG R07669.
- H2O + beta-2,3,4,5,6-Pentachlorocyclohexanol ⇌ H(+) + Cl(-) + beta-2,3,5,6-Tetrachloro-1,4-cyclohexanediol in the intracellular. beta-2,3,4,5,6-Pentachlorocyclohexanol halidohydrolase (EC 3.8.1.5), encoded by Cagg_0552. KEGG R07670.
- H(+) + 5-Chloro-2-hydroxymuconic semialdehyde ⇌ 4-chlorocatechol + dioxygen in the intracellular. R05406 (EC 1.13.11.2), encoded by Cagg_2031. KEGG R05406.
- H(+) + NADH(2-) + benzene + dioxygen ⇌ cis-1,2-dihydrobenzene-1,2-diol + NAD(+) in the intracellular. benzene,NADH:oxygene 1,2-oxidoreductase (EC 1.14.12.3), encoded by Cagg_0955 or Cagg_2821. KEGG R03543.
- H2O + 4-carboxylatomethylenebut-2-en-4-olide ⇌ H(+) + maleylacetate in the intracellular. 4-Carboxymethylenebut-2-en-4-olide lactonohydrolase (EC 3.1.1.45), encoded by MetaCyc_GHS8_904_MONOMER. KEGG R03893.
- H2O + trans-dienelactone ⇌ H(+) + maleylacetate in the intracellular. 4-carboxymethylenebut-2-en-4-olide lactonohydrolase (EC 3.1.1.45), encoded by MetaCyc_GHS8_904_MONOMER. KEGG R06838.

Subsystem: Chlorocyclohexane and chlorobenzene degradation